One subsystem of AGORA2 Escherichia coli B799, a genome-scale metabolic model of Escherichia coli B799, version 2.01: 32 reactions and 36 genes.

- 2 isobutyryl-CoA(4-) + O2 → 2 2-Methylprop-2-enoyl-CoA + 2 H2O in the cytosol. acyl-CoA dehydrogenase (Isobutiryl-CoA) (EC 1.3.8.1), encoded by ESTG_RS03460.
- L-leucine ⇌ (3R)-beta-Leucine in the cytosol. (2S)-alpha-Leucine 2,3-aminomutase, encoded by ESTG_RS21275.
- (R)-2,3-Dihydroxy-3-methylbutanoate → 3-methyl-2-oxobutanoate + H2O in the cytosol. dihydroxy-acid dehydratase (2,3-dihydroxy-3-methylbutanoate) (EC 4.2.1.9), encoded by 550682.3.2654.peg.
- 3-Carboxy-3-hydroxy-4-methylpentanoate + CoA + H+ ⇌ 3-methyl-2-oxobutanoate + Acetyl-CoA + H2O in the cytosol. 3-methyl-2-oxobutanoate synthase (EC 2.3.3.13, 4.1.3.12), encoded by 550682.3.4422.peg.
- 2-Oxoglutarate + L-valine ⇌ 3-methyl-2-oxobutanoate + L-glutamate in the cytosol. Valine Transaminase (EC 2.6.1.42, 2.6.1.6), encoded by 550682.3.2653_18.peg.
- Pyruvate + L-valine ⇌ 3-methyl-2-oxobutanoate + L-alanine in the cytosol. Valine-pyruvate aminotransferase, reversible (EC 2.6.1.66), encoded by 550682.3.2425.peg.
- 2-Oxoglutarate + L-isoleucine ⇌ 3-methyl-2-oxopentanoate + L-glutamate in the cytosol. Isoleucine Transaminase (EC 2.6.1.42), encoded by 550682.3.2653_18.peg.
- 3-methyl-2-oxopentanoate + CoA + NAD+ → 2-methylbutanoyl-CoA(4-) + CO2 + NADH in the cytosol. 2-oxoisovalerate dehydrogenase (acylating; 3-methyl-2-oxopentanoate) (EC 1.2.1.25), no gene assigned.
- 2 2-methylbutanoyl-CoA(4-) + O2 → 2 2-methylcrotonoyl-CoA(4-) + 2 H2O in the cytosol. (S)-2-methylbutanoyl-CoA:oxygen 2,3-oxidoreductase (EC 1.3.8.1), encoded by ESTG_RS03460.
- 2-Oxoglutarate + L-leucine ⇌ 4-methyl-2-oxopentanoate + L-glutamate in the cytosol. Leucine Transaminase (EC 2.6.1.42, 2.6.1.6, 2.6.1.67), encoded by 550682.3.2653_18.peg.
- 4-methyl-2-oxopentanoate + CoA + NAD+ ⇌ CO2 + Isovaleryl-CoA + NADH in the cytosol. 2-oxoisovalerate dehydrogenase (acylating; 4-methyl-2-oxopentaoate) (EC 1.2.1.25), no gene assigned.
- 3-hydroxy-2-methylpropanoate + NAD+ → 2-methyl-3-oxopropanoate + H+ + NADH in the cytosol. 3 hydroxyisobutyrate dehydrogenase (EC 1.1.1.31), encoded by ESTG_RS20925 or ESTG_RS12245.
- D-erythro-3-Methylmalate + NAD+ → 2-Oxobutanoate + CO2 + NADH in the cytosol. (2R,3S)-3-methylmalate:NAD+ oxidoreductase, encoded by 550682.3.4421.peg.
- 2-Oxobutanoate + Hydroxy ethyl Thiamin diphosphate ⇌ (S)-2-Aceto-2-hydroxybutanoate + Thiamine diphosphate in the cytosol. (S)-2-Aceto-2-hydroxybutanoate pyruvate-lyase (carboxylating) (EC 2.2.1.6), encoded by 550682.3.2556_7.peg or 550682.3.2557_6.peg or 550682.3.2651_6.peg or 550682.3.2652_7.peg or 550682.3.4427_6.peg or 550682.3.4428_7.peg.
- (S)-2-Aceto-2-hydroxybutanoate ⇌ (R)-3-Hydroxy-3-methyl-2-oxopentanoate in the cytosol. (S)-2-Aceto-2-hydroxybutanoate isomerase (EC 1.1.1.86, 5.4.99.3), encoded by (WP_000024951.1 or ESTG_RS12610) or (ESTG_RS12610 or WP_000024951.1).
- (R)-2,3-Dihydroxy-3-methylpentanoate + NADP+ ⇌ (R)-3-Hydroxy-3-methyl-2-oxopentanoate + H+ + NADPH in the cytosol. (R)-2,3-Dihydroxy-3-methylpentanoate:NADP+ oxidoreductase (EC 1.1.1.86), encoded by (ESTG_RS12610 or WP_000024951.1) or (ESTG_RS12610 or WP_000024951.1).
- (S)-2-Aceto-2-hydroxybutanoate + H+ + NADPH ⇌ (R)-2,3-Dihydroxy-3-methylpentanoate + NADP+ in the cytosol. ketol-acid reductoisomerase (2-Acetolactate) (EC 1.1.1.86), encoded by 550682.3.2658.peg.
- (R)-2,3-Dihydroxy-3-methylpentanoate → 3-methyl-2-oxopentanoate + H2O in the cytosol. Dihydroxy-acid dehydratase (2,3-dihydroxy-3-methylpentanoate) (EC 4.2.1.9), encoded by 550682.3.2654.peg.
- H+ + Pyruvate + Thiamine diphosphate → CO2 + Hydroxy ethyl Thiamin diphosphate in the cytosol. pyruvatethiamin diphosphate acetaldehydetransferase (EC 2.2.1.6), encoded by ((WP_001252744.1 or ESTG_RS12640 or ESTG_RS13135 or ESTG_RS04280) and (ESTG_RS12645 or ESTG_RS13130 or ESTG_RS04285)) or (ESTG_RS04115 or WP_000003820.1) or WP_000168480.1.
- (S)-2-Acetolactate + Thiamine diphosphate ⇌ Hydroxy ethyl Thiamin diphosphate + Pyruvate in the cytosol. 2-Acetolactate pyruvate-lyase (carboxylating) (EC 2.2.1.6), encoded by 550682.3.2556_7.peg or 550682.3.2557_6.peg or 550682.3.2651_6.peg or 550682.3.2652_7.peg or 550682.3.4427_6.peg or 550682.3.4428_7.peg.
- H+ + 2 Pyruvate → (S)-2-Acetolactate + CO2 in the cytosol. acetolactate synthase (EC 2.2.1.6), encoded by WP_000168480.1.
- (S)-2-Acetolactate ⇌ 2-Oxo-3-hydroxyisovalerate in the cytosol. (S)-2-Acetolactate isomerase (EC 5.4.99.3, 1.1.1.86), encoded by 550682.3.2658.peg.
- (R)-2,3-Dihydroxy-3-methylbutanoate + NADP+ ⇌ 2-Oxo-3-hydroxyisovalerate + H+ + NADPH in the cytosol. ketol-acid reductoisomerase (2,3-dihydroxy-3-methylbutanoate) (EC 1.1.1.86), encoded by 550682.3.2658.peg.
- (R)-2,3-Dihydroxy-3-methylbutanoate + NADP+ ⇌ (S)-2-Acetolactate + H+ + NADPH in the cytosol. ketol-acid reductoisomerase (2,3-dihydroxy-3-methylbutanoate) (EC 1.1.1.86), encoded by 550682.3.2658.peg.
- S-Acetyldihydrolipoamide + Thiamine diphosphate → Hydroxy ethyl Thiamin diphosphate + lipoamide in the cytosol. Lipoamide synthase (EC 1.2.4.1), encoded by ESTG_RS04115 or WP_000003820.1.
- 3-Carboxy-2-hydroxy-4-methylpentanoate + NAD+ ⇌ 3-Carboxy-4-methyl-2-oxopentanoate + H+ + NADH in the cytosol. 3-isopropylmalate dehydrogenase (EC 1.1.1.85), encoded by 550682.3.4421.peg.
- 3-Carboxy-4-methyl-2-oxopentanoate + H+ → 4-methyl-2-oxopentanoate + CO2 in the cytosol. 2-Oxo-4-methyl-3-carboxypentanoate decarboxylation (EC 1.1.1.85), no gene assigned.
- 3-Carboxy-2-hydroxy-4-methylpentanoate ⇌ 2-Isopropylmaleate + H2O in the cytosol. 3-isopropylmalate dehydratase (EC 4.2.1.33), encoded by 550682.3.4419_16.peg or 550682.3.4420_15.peg.
- 2-Isopropylmaleate + H2O ⇌ 3-Carboxy-3-hydroxy-4-methylpentanoate in the cytosol. 2-isopropylmalate hydratase (EC 4.2.1.33), encoded by 550682.3.4419_16.peg or 550682.3.4420_15.peg.
- 2-methylacetoacetyl-CoA(4-) + CoA → Acetyl-CoA + Propanoyl-CoA in the cytosol. 2-Methylacetyl-CoA thiolase (EC 2.3.1.16), encoded by ESTG_RS12250 or WP_000438729.1 or WP_000531990.1 or ESTG_RS20920.
- H+ + (S)-methylmalonyl-CoA(5-) → CO2 + Propanoyl-CoA in the cytosol. Methylmalonyl Coenzyme A Decarboxylase (EC 4.1.1.9), encoded by WP_000122080.1 or ESTG_RS17480.
- L-erythro-3-Methylmalyl-CoA ⇌ H2O + H+ + Mesaconyl-CoA in the cytosol. (2R,3S)-2-methylmalyl-CoA hydro-lyase (2-methylfumaryl-CoA-forming), encoded by ESTG_RS12245 or ESTG_RS20925.

Genes: ESTG_RS12610, WP_000024951.1, 550682.3.4422.peg, 550682.3.2556_7.peg, 550682.3.2557_6.peg, 550682.3.2651_6.peg, 550682.3.2652_7.peg, 550682.3.4427_6.peg, 550682.3.4428_7.peg, WP_000168480.1, WP_001252744.1, ESTG_RS12640, ESTG_RS13135, ESTG_RS04280, ESTG_RS12645, ESTG_RS13130, ESTG_RS04285, ESTG_RS04115, WP_000003820.1, ESTG_RS03460, 550682.3.2658.peg, ESTG_RS21275, 550682.3.2654.peg, ESTG_RS20925, ESTG_RS12245, 550682.3.2653_18.peg, 550682.3.4421.peg, 550682.3.4419_16.peg, 550682.3.4420_15.peg, ESTG_RS12250, WP_000438729.1, WP_000531990.1, ESTG_RS20920, WP_000122080.1, ESTG_RS17480, 550682.3.2425.peg

Subsystem: Valine, leucine, and isoleucine metabolism